1-Acyl-sn-glycero-3-phosphoglycerol (N-C16:1) metabolism (SMP0684747)

Organism: Bacteroides finegoldii
Category: Metabolite Pathway / Metabolic
Propagated by homology from SMP0653504

Description
The metabolism of 1-Acyl-sn-glycero-3-phosphoethanolamine compounds represents a tightly coordinated sequence of biosynthetic and degradative processes that connect lipid metabolism with central carbon pathways such as glycolysis. The pathway typically begins with the formation of glycerol 3-phosphate, generated through the NADPH-dependent reduction of dihydroxyacetone phosphate (DHAP) by glycerol-3-phosphate dehydrogenase, linking the lipid pathway to glycolytic intermediates. This glycerol 3-phosphate then serves as a foundational scaffold for phospholipid biosynthesis. In the first acylation step, glycerol-3-phosphate acyltransferase transfers an acyl group from a corresponding acyl-CoA (such as lauroyl-, myristoyl-, or palmitoyl-CoA) to the sn-1 position, producing a lysophosphatidic acid (LysoPA) species. A second acyl chain, typically unsaturated, is added at the sn-2 position by 1-acylglycerol-3-phosphate O-acyltransferase, forming a fully acylated phosphatidic acid (PA). This PA is then activated by CDP-diglyceride synthetase using cytidine triphosphate (CTP) to yield CDP-diacylglycerol (CDP-DG), a key intermediate in the biosynthesis of phospholipids. Through the action of phosphatidylserine synthase, L-serine is incorporated to form phosphatidylserine (PS), which is subsequently decarboxylated by phosphatidylserine decarboxylase to produce phosphatidylethanolamine (PE). This PE can then undergo N-acylation of its ethanolamine headgroup, catalyzed by phospholipase A1, which transfers an additional acyl group (often saturated) from an acyl-CoA to form 1-Acyl-sn-glycero-3-phosphoethanolamine (N-acyl-PE). At this point, the N-acyl-PE molecule may function as a membrane-associated signaling or structural lipid. However, it can also be routed back into central metabolism. Glycerophosphoryl diester phosphodiesterase hydrolyzes the compound to yield 1-acyl-sn-glycerol 3-phosphate, ethanolamine, and a proton. The liberated ethanolamine is further catabolized by ethanolamine ammonia-lyase, which converts it into acetaldehyde and ammonia. Acetaldehyde is then oxidized by acetaldehyde dehydrogenase in the presence of NAD⁺ and Coenzyme A to form acetyl-CoA, a core metabolic intermediate that feeds directly into the TCA cycle or glycolysis via the acetyl-CoA.